Organism: Escherichia coli
Category: Metabolite Pathway / Metabolic
Propagated by homology from SMP0650362

Description:
The biosynthesis of ursocholic acid, a secondary bile acid, is closely associated with the enzymatic activities encoded by the hdh operon in Clostridium absonum. This operon includes two contiguous genes: hdhA, encoding the 7α-hydroxysteroid dehydrogenase (7α-HSDH), and hdhB, coding for the 7β-hydroxysteroid dehydrogenase (7β-HSDH). The process begins with the enzyme 7α-HSDH, which catalyzes the oxidation of cholic acid (CA) at the 7α-hydroxy position, converting it into a 7-keto intermediate. Subsequently, the 7β-HSDH reduces this keto intermediate, but in a stereoselective manner that introduces a 7β-hydroxy group, resulting in the formation of ursocholic acid. The operon appears to be co-regulated, facilitating a coordinated response to bile acids, with promoter and regulatory sequences identified upstream of hdhA and hdhB. The biosynthetic pathway mediated by this operon exemplifies a stereospecific transformation that alters the aromatic configuration of bile acids, enabling bacteria like C. absonum to produce functionally diverse secondary bile acids such as ursocholic acid, which play pivotal roles in host-microbiome interactions and possess potential therapeutic properties.

Pathway: 3α,5α,7β,18α,22α,28α-hexahydroxy-Isolithocholate secondary bile acid biosynthesis (hdh operon) (SMP0690158)